GCF_003459885.1 (pascalaldo/bigg_models_data): NAD Metabolism
Organism: an organism or community that the file does not name
4 reactions and 6 genes.
The model file names no subsystems; reactions are grouped by the subsystem or pathway that their identifiers have in BiGG, VMH, KEGG or MetaCyc, so a group may be only a fragment of its pathway.

- Deamino-NAD+ + H2O => AMP + 2 H+ + Nicotinate D-ribonucleotide in the cytosol. Deamino-NAD+ nucleotidohydrolase (EC 3.6.1.22, 3.6.1.9), encoded by CLOINNGCF_003459885_12920. KEGG R03004; MetaNetX MNXR97624.
- ATP + Deamino-NAD+ + L-Glutamine + H2O => AMP + L-Glutamate + H+ + NAD+ + Diphosphate in the cytosol. Nicotinate-mononucleotide adenylyltransferase (EC 6.3.5.1), encoded by CLOINNGCF_003459885_04780 or CLOINNGCF_003459885_17695. Rhea 24384, 24385; KEGG R00257; MetaNetX MNXR97678.
- Phosphate + N Ribosylnicotinamide <=> H+ + Nicotinamide + Alpha-D-Ribose 1-phosphate in the cytosol. Purine nucleoside phosphorylase (EC 2.4.2.1), encoded by CLOINNGCF_003459885_05350 or CLOINNGCF_003459885_10730 or CLOINNGCF_003459885_12580. KEGG R02294; MetaNetX MNXR103048.
- H+ + Nicotinate + Alpha-D-Ribose 1-phosphate => Nicotinate D-ribonucleoside + Phosphate in the cytosol. Nucleotide phosphatase (EC 2.4.2.1), encoded by CLOINNGCF_003459885_05350. KEGG R02295; MetaNetX MNXR102011.

Genes: CLOINNGCF_003459885_12920, CLOINNGCF_003459885_04780, CLOINNGCF_003459885_17695, CLOINNGCF_003459885_05350, CLOINNGCF_003459885_10730, CLOINNGCF_003459885_12580